One subsystem of SRR9222136.asm1 (Gibbons-Lab/2021_microbiome_course_data), a genome-scale metabolic model of an organism or community that the file does not name: 82 reactions and 7 genes.
The model file names no subsystems; reactions are grouped by the subsystem or pathway that their identifiers have in BiGG, VMH, KEGG or MetaCyc, so a group may be only a fragment of its pathway.

1. 3AMP transport via diffusion (extracellular to periplasm)
   3 AMP [extracellular space] <-> 3 AMP [periplasm]

2. 3CMP transport via diffusion (extracellular to periplasm)
   3 CMP [extracellular space] <-> 3 CMP [periplasm]

3. 3GMP transport via diffusion (extracellular to periplasm)
   Guanosine 3 phosphate [extracellular space] <-> Guanosine 3 phosphate [periplasm]

4. 3UMP transport via diffusion (extracellular to periplasm)
   3 UMP [extracellular space] <-> 3 UMP [periplasm]

5. 5-Dehydro-D-gluconate transport via diffusion (extracellular to periplasm)
   5-Dehydro-D-gluconate [extracellular space] <-> 5-Dehydro-D-gluconate [periplasm]

6. Adenine transport via diffusion (extracellular to periplasm)
   Adenine [extracellular space] <-> Adenine [periplasm]

7. AEP transport via diffusion extracellular to periplasm
   2-Aminoethylphosphonate [extracellular space] <-> 2-Aminoethylphosphonate [periplasm]

8. D-alanyl-D-alanine (DalaDala) transport via diffusion (extracellular to periplasm)
   D-Alanyl-D-alanine [extracellular space] <-> D-Alanyl-D-alanine [periplasm]

9. GlcNAc-anhMurNAc transport via diffusion (extracellular to periplasm)
   N-Acetyl-D-glucosamine(anhydrous)N-Acetylmuramic acid [extracellular space] <-> N-Acetyl-D-glucosamine(anhydrous)N-Acetylmuramic acid [periplasm]

10. L-arginine transport via diffusion (extracellular to periplasm)
   L-Arginine [extracellular space] <-> L-Arginine [periplasm]

11. L-asparagine transport via diffusion (extracellular to periplasm)
   L-Asparagine [extracellular space] <-> L-Asparagine [periplasm]

12. Cadmium (Cd+2) transport via diffusion (extracellular to periplasm)
   Cadmium [extracellular space] <-> Cadmium [periplasm]

13. Choline transport via diffusion (extracellular to periplasm)
   Choline [extracellular space] <-> Choline [periplasm]

14. Cellobiose transport transport via diffusion extracellular to periplasm
   Cellobiose [extracellular space] <-> Cellobiose [periplasm]

15. Chloramphenicol transport via diffusion (extracellular to periplasm)
   Chloramphenicol [extracellular space] <-> Chloramphenicol [periplasm]

16. CO2 transport via diffusion (extracellular to periplasm)
   CO2 [extracellular space] <-> CO2 [periplasm]
   Genes: none (spontaneous)

17. L-carnitine transport via diffusion (extracellular to periplasm)
   L-Carnitine [extracellular space] <-> L-Carnitine [periplasm]

18. Cytidine transport via diffusion (extracellular to periplasm)
   Cytidine [extracellular space] <-> Cytidine [periplasm]

19. 1,5-Diaminopentane transport via diffusion (extracellular to periplasm)
   1,5-Diaminopentane [extracellular space] <-> 1,5-Diaminopentane [periplasm]

20. Decanoate transport via diffusion (extracellular to periplasm)
   Decanoate (n-C10:0) [extracellular space] <-> Decanoate (n-C10:0) [periplasm]

21. Doxorubicin transport via diffusion (extracellular to periplasm)
   Doxorubicin [extracellular space] <-> Doxorubicin [periplasm]

22. Ethanolamine transport via diffusion (extracellular)
   Ethanolamine [extracellular space] <-> Ethanolamine [periplasm]

23. Iron (II) transport via diffusion (extracellular to periplasm)
   Fe2+ [extracellular space] <-> Fe2+ [periplasm]
   Genes: k141_13_41

24. D-fructuronate transport via diffusion (extracellular)
   D-Fructuronate [extracellular space] <-> D-Fructuronate [periplasm]

25. D-fructose transport via diffusion (extracellular to periplasm)
   D-Fructose [extracellular space] <-> D-Fructose [periplasm]

26. L-fucose transport via diffusion (extracellular to periplasm)
   L-Fucose [extracellular space] <-> L-Fucose [periplasm]

27. Fusidic acid transport via diffusion (extracellular to periplasm)
   Fusidic acid [extracellular space] <-> Fusidic acid [periplasm]

28. Glycero-3-phosphoethanolamine transport via diffusion (extracellular to periplasm)
   Sn-Glycero-3-phosphoethanolamine [extracellular space] <-> Sn-Glycero-3-phosphoethanolamine [periplasm]

29. D-glucosamine 6-phosphate transport via diffusion (extracellular to periplasm)
   D-Glucosamine 6-phosphate [extracellular space] <-> D-Glucosamine 6-phosphate [periplasm]

30. D-gluconate transport via diffusion (extracellular to periplasm)
   D-Gluconate [extracellular space] <-> D-Gluconate [periplasm]

31. D-glucuronat transport via diffusion (extracellular to periplasm)
   D-Glucuronate [extracellular space] <-> D-Glucuronate [periplasm]

32. L-glutamine transport via diffusion (extracellular to periplasm)
   L-Glutamine [extracellular space] <-> L-Glutamine [periplasm]

33. L-glutamate transport via diffusion (extracellular to periplasm)
   L-Glutamate [extracellular space] <-> L-Glutamate [periplasm]

34. Glycine betaine transport via diffusion (extracellular to periplasm)
   Glycine betaine [extracellular space] <-> Glycine betaine [periplasm]

35. Glycerol-2-phosphate transport via diffusion (extracellular to periplasm)
   Glycerol 2-phosphate [extracellular space] <-> Glycerol 2-phosphate [periplasm]

36. Glycine transport via diffusion (extracellular to periplasm)
   Glycine [extracellular space] <-> Glycine [periplasm]

37. Guanosine transport via diffusion (extracellular to periplasm)
   Guanosine [extracellular space] <-> Guanosine [periplasm]

38. Hydrogen peroxide transport via diffusion (external)
   Hydrogen peroxide [extracellular space] <-> Hydrogen peroxide [periplasm]
   Genes: none (spontaneous)

39. H2O transport via diffusion (extracellular to periplasm)
   H2O [extracellular space] <-> H2O [periplasm]
   Genes: k141_44_239 (can also be spontaneous)

40. H2s transport via diffusion (extracellular to periplasm)
   Hydrogen sulfide [extracellular space] <-> Hydrogen sulfide [periplasm]

41. Hydrogen transport via diffusion (extracellular to periplasm)
   Hydrogen [extracellular space] <-> Hydrogen [periplasm]
   Genes: k141_46_17 and k141_73_300 and k141_73_302

42. L-histidine transport via diffusion (extracellular to periplasm)
   L-Histidine [extracellular space] <-> L-Histidine [periplasm]

43. Hexanoate transport via diffusion (extracellular to periplasm)
   Hexanoate (n-C6:0) [extracellular space] <-> Hexanoate (n-C6:0) [periplasm]

44. L-idonate transport via diffusion (extracellular to periplasm)
   L-Idonate [extracellular space] <-> L-Idonate [periplasm]

45. L-isoleucine transport via diffusion (extracellular to periplasm)
   L-Isoleucine [extracellular space] <-> L-Isoleucine [periplasm]

46. Indole transport via diffusion (extracellular to periplasm)
   Indole [extracellular space] <-> Indole [periplasm]

47. L-alanyl-L-glutamate transport via diffusion (extracellular to periplasm)
   L-alanine-L-glutamate [extracellular space] <-> L-alanine-L-glutamate [periplasm]

48. Lactose transport via diffusion (extracellular to periplasm)
   Lactose [extracellular space] <-> Lactose [periplasm]

49. L-leucine transport via diffusion (extracellular to periplasm)
   L-Leucine [extracellular space] <-> L-Leucine [periplasm]

50. L-Lyxose transport via diffusion (extracellular to periplasm)
   L-Lyxose [extracellular space] <-> L-Lyxose [periplasm]

51. D-mannose transport via diffusion (extracellular to periplasm)
   D-Mannose [extracellular space] <-> D-Mannose [periplasm]

52. Methanol transport via diffusion (extracellular to periplasm)
   Methanol [extracellular space] <-> Methanol [periplasm]
   Genes: none (spontaneous)

53. L-methionine transport via diffusion (extracellular to periplasm)
   L-Methionine [extracellular space] <-> L-Methionine [periplasm]

54. Magnesium (Mg+2) transport via diffusion (extracellular to periplasm)
   Magnesium [extracellular space] <-> Magnesium [periplasm]
   Genes: k141_80_43

55. Ammonia transport via diffusion (extracellular to periplasm)
   Ammonium [extracellular space] <-> Ammonium [periplasm]
   Genes: none (spontaneous)

56. NMN transport via diffusion (extracellular to periplasm)
   NMN [extracellular space] <-> NMN [periplasm]

57. Nitrite transport via diffusion (extracellular to periplasm)
   Nitrite [extracellular space] <-> Nitrite [periplasm]

58. Nitrate transport via diffusion (extracellular to periplasm)
   Nitrate [extracellular space] <-> Nitrate [periplasm]

59. Oxygen transport via diffusion (extracellular to periplasm)
   O2 [extracellular space] <-> O2 [periplasm]
   Genes: none (spontaneous)

60. Octanoate transport via diffusion (extracellular to periplasm)
   Octanoate (n-C8:0) [extracellular space] <-> Octanoate (n-C8:0) [periplasm]

61. Ornithine transport via diffusion (extracellular to periplasm)
   Ornithine [extracellular space] <-> Ornithine [periplasm]

62. Phenethylacetaldehyde transport via diffusion (extracellular to periplasm)
   Phenylacetaldehyde [extracellular space] <-> Phenylacetaldehyde [periplasm]

63. Phenethylamine transport via diffusion (extracellular to periplasm)
   Phenethylamine [extracellular space] <-> Phenethylamine [periplasm]

64. L-Prolinylglycine transport via diffusion (extracellular to periplasm)
   L-Prolinylglycine [extracellular space] <-> L-Prolinylglycine [periplasm]

65. L-proline transport via diffusion (extracellular to periplasm)
   L-Proline [extracellular space] <-> L-Proline [periplasm]

66. Putrescine transport via diffusion (extracellular to periplasm)
   Putrescine [extracellular space] <-> Putrescine [periplasm]

67. Ribose 5-phosphate transport via diffusion (extracellular to periplasm)
   Alpha-D-Ribose 5-phosphate [extracellular space] <-> Alpha-D-Ribose 5-phosphate [periplasm]

68. L-rhamnose transport via diffusion (extracellular to periplasm)
   L-Rhamnose [extracellular space] <-> L-Rhamnose [periplasm]

69. Selenate transport via diffusion (extracellular to periplasm)
   Selenate [extracellular space] <-> Selenate [periplasm]

70. Selenite transport via diffusion (extracellular to periplasm)
   Selenite [extracellular space] <-> Selenite [periplasm]

71. Sulfite transport via diffusion (extracellular to periplasm)
   Sulfite [extracellular space] <-> Sulfite [periplasm]

72. Sulfate transport via diffusion (extracellular to periplasm)
   Sulfate [extracellular space] <-> Sulfate [periplasm]
   Genes: k141_78_86

73. Sucrose transport transport via diffusion (extracellular to periplasm)
   Sucrose [extracellular space] <-> Sucrose [periplasm]

74. Thymidine transport via diffusion (extracellular to periplasm)
   Thymidine [extracellular space] <-> Thymidine [periplasm]

75. Phospho-L-threonine transport via diffusion (extracellular to periplasm)
   L-Threonine O-3-phosphate [extracellular space] <-> L-Threonine O-3-phosphate [periplasm]

76. Trehalose transport via diffusion (extracellular to periplasm)
   Trehalose [extracellular space] <-> Trehalose [periplasm]

77. Thiosulfate transport via diffusion (extracellular to periplasm)
   Thiosulfate [extracellular space] <-> Thiosulfate [periplasm]

78. Tetracycline transport via diffusion (extracellular to periplasm)
   Tetracycline [extracellular space] <-> Tetracycline [periplasm]

79. UDPglucose transport via diffusion (extracellular to periplasm)
   UDPglucose [extracellular space] <-> UDPglucose [periplasm]

80. Uracil transport via diffusion (extracellular to periplasm)
   Uracil [extracellular space] <-> Uracil [periplasm]

81. L-valine transport via diffusion (extracellular to periplasm)
   L-Valine [extracellular space] <-> L-Valine [periplasm]

82. D-xylose transport via diffusion (extracellular to periplasm)
   D-Xylose [extracellular space] <-> D-Xylose [periplasm]

Subsystem: Transport, Outer Membrane Porin